One subsystem of GCF_000154205.1_ASM15420v1_genomic (zimmmermann-kogadeeva-group/GEMsembler), a genome-scale metabolic model of an organism or community that the file does not name: 6 reactions and 7 genes.

reaction | equation | compartment | EC | gene rule | PMID
D-mannonate hydro-lyase | D-Mannonate → H2O + 2-keto-3-deoxygluconate | cytosol | 4.2.1.8 | NZ_DS362239.1_132254_133339 or NZ_DS362247.1_360507_361646 or NZ_DS362249.1_261402_260263 | -
ATP:2-dehydro-3-deoxy-D-gluconate 6-phosphotransferase | ATP + 2-keto-3-deoxygluconate → H+ + ADP + 2-Keto-3-deoxy-6-phosphogluconate | cytosol | 2.7.1.178, 2.7.1.45 | NZ_DS362243.1_29279_30292 | -
2-dehydro-3-deoxy-D-gluconate-6-phosphate D-glyceraldehyde-3-phosphate-lyase | 2-Keto-3-deoxy-6-phosphogluconate ⇌ Pyruvate + Glyceraldehyde3-phosphate | cytosol | 4.1.2.55, 4.1.2.14 | - | -
2-dehydro-3-deoxy-D-galactonate-6-phosphate D-glyceraldehyde-3-phosphate-lyase (pyruvate-forming) | 2-Dehydro-3-deoxy-D-galactonate 6-phosphate ⇌ Pyruvate + Glyceraldehyde3-phosphate | cytosol | 4.1.2.55, 4.1.2.14 | - | -
D-4-Hydroxy-2-oxoglutarate glyoxylate-lyase | (2R)-2-hydroxy-4-oxopentanedioate ⇌ Pyruvate + Glyoxalate | cytosol | 4.1.1.112, 4.1.1.3, 7.2.4.2 | (NZ_DS362240.1_101094_102251 or NZ_DS362241.1_127394_128461) and NZ_DS362244.1_249573_249998 | -
ATP:2-dehydro-3-deoxy-D-gluconate 6-phosphotransferase | ATP + 2-keto-3-deoxygluconate → H+ + ADP + 2-Dehydro-3-deoxy-D-galactonate 6-phosphate | cytosol | 2.7.1.178, 2.7.1.45 | NZ_DS362243.1_29279_30292 | -

Subsystem: D-fructuronate degradation